Alanine, aspartate and glutamate metabolism in Synechococcus sp. JA-3-3Ab
Subsystem of KBase model GCF_000013205.1, a genome-scale metabolic model of Synechococcus sp. JA-3-3Ab. It holds 10 reactions and 11 genes.
The model file names no subsystems; reactions are grouped by the subsystem or pathway that their identifiers have in BiGG, VMH, KEGG or MetaCyc, so a group may be only a fragment of its pathway.

- H2O + O2 + L-Aspartate => NH3 + H2O2 + Oxaloacetate in the cytosol. L-Aspartic acid:oxygen oxidoreductase (deaminating) (EC 1.4.3.16, 1.4.3.2), encoded by CYA_RS04425.
- 2-Oxoglutarate + L-Aspartate <=> L-Glutamate + Oxaloacetate in the cytosol. L-Aspartate:2-oxoglutarate aminotransferase (EC 2.6.1.1), encoded by CYA_RS03810 and CYA_RS05710 and CYA_RS02765.
- L-Glutamine + D-fructose-6-phosphate <=> L-Glutamate + D-Glucosamine phosphate in the cytosol. L-glutamine:D-fructose-6-phosphate isomerase (deaminating) (EC 2.6.1.16), encoded by CYA_RS07290.
- ATP + NH3 + L-Glutamate => ADP + Phosphate + L-Glutamine + H+ in the cytosol. L-Glutamate:ammonia ligase (ADP-forming) (EC 6.3.1.2), encoded by CYA_RS06430.
- H2O + L-Glutamine => NH3 + L-Glutamate in the cytosol. L-Glutamine amidohydrolase (EC 3.5.1.2, 3.5.1.38, 6.3.5.4), encoded by CYA_RS00975.
- NADP + 2 L-Glutamate <=> NADPH + 2-Oxoglutarate + L-Glutamine + H+ in the cytosol. L-Glutamate:NADP+ oxidoreductase (transaminating) (EC 1.4.1.13), encoded by CYA_RS12655.
- H2O + ATP + L-Aspartate + L-Glutamine => PPi + AMP + L-Glutamate + 2 H+ + L-Asparagine in the cytosol. L-aspartate:L-glutamine amido-ligase (AMP-forming) (EC 6.3.5.4), no gene assigned.
- H2O + NAD + L-Alanine <=> NADH + NH3 + Pyruvate + H+ in the cytosol. L-Alanine:NAD+ oxidoreductase (deaminating) (EC 1.4.1.1), encoded by CYA_RS05205.
- ATP + L-Aspartate + Citrulline <=> PPi + AMP + 2 H+ + L-Argininosuccinate in the cytosol. L-Citrulline:L-aspartate ligase (AMP-forming) (EC 6.3.4.5), encoded by CYA_RS03340.
- L-Argininosuccinate <=> L-Arginine + Fumarate in the cytosol. 2-(Nomega-L-arginino)succinate arginine-lyase (fumarate-forming) (EC 4.3.2.1), encoded by CYA_RS00495.